One subsystem of bin_6 (msysbio/microbetag), a genome-scale metabolic model of an organism or community that the file does not name: 4 reactions and 5 genes.
The model file names no subsystems; reactions are grouped by the subsystem or pathway that their identifiers have in BiGG, VMH, KEGG or MetaCyc, so a group may be only a fragment of its pathway.

1. Propionyladenylate:CoA propionyltransferase, EC 6.2.1.1, 6.2.1.17
   Propionyladenylate + CoA → AMP + H+ + Propionyl-CoA  (cytosol)
   Genes: bin_6.peg.797

2. propanoyl-CoA:oxaloacetate C-propanoyltransferase (thioester-hydrolysing, 1-carboxyethyl-forming), EC 2.3.3.5, 4.1.3.31
   H2O + Oxaloacetate + Propionyl-CoA → 2-Methylcitrate + CoA + H+  (cytosol)
   Genes: bin_6.peg.491

3. glycerone-phosphate phosphate-lyase (methylglyoxal-forming), EC 4.2.3.3
   Glycerone-phosphate → Phosphate + 2-Oxopropanal  (cytosol)
   Genes: bin_6.peg.5142

4. Propane-1,3-diol:NAD+ 1-oxidoreductase, EC 1.1.1.1, 1.1.1.202
   Propanal + NADH + H+ ⇌ Optal + NAD  (cytosol)
   Genes: bin_6.peg.1371 or bin_6.peg.4782

Genes: bin_6.peg.491, bin_6.peg.797, bin_6.peg.5142, bin_6.peg.1371, bin_6.peg.4782

Subsystem: Propanoate metabolism